De Novo Triacylglycerol Biosynthesis TG(20:0/16:0/18:1(11Z)) (SMP0152599)

Organism: Bos taurus
Category: Metabolite Pathway / Metabolic
Propagated by homology from SMP0018914

Description:
A triglyceride (TG, triacylglycerol, TAG, or triacylglyceride) is an ester derived from glycerol and three fatty acids. Triglycerides are the main constituents of body fat in humans and other animals, as well as vegetable fat. They are also present in the blood to enable the bidirectional transference of adipose fat and blood glucose from the liver, and are a major component of human skin oils. (Wikipedia) De novo biosynthesis of triglycerides is also known as the phosphatidic acid pathway, and it is mainly associated with the liver and adipose tissue. All membrane-localized enzymes are coloured dark green in the image. First, dihydroxyacetone phosphate (or glycerone phosphate) from glycolysis is used by the cytosolic enzyme glycerol-3-phosphate dehydrogenase [NAD(+)] to synthesize sn-glycerol 3-phosphate. Second, the mitochondrial outer membrane enzyme glycerol-3-phosphate acyltransferase esterifies an acyl-group to the sn-1 position of sn-glycerol 3-phosphate to form 1-acyl-sn-glycerol 3-phosphate (lysophosphatidic acid or LPA). The next three steps are localized to the endoplasmic reticulum membrane. The enzyme 1-acyl-sn-glycerol-3-phosphate acyltransferase converts LPA into phosphatidic acid (1,2-diacyl-sn-glycerol 3-phosphate) by esterifying an acyl-group to the sn-2 position of the glycerol backbone. Next, magnesium-dependent phosphatidate phosphatase catalyzes the conversion of phosphatidic acid into diacylglycerol. Last, the enzyme diacylglycerol O-acyltransferase synthesizes triacylglycerol from diacylglycerol and a fatty acyl-CoA.

Reactions among these elements:
1. PA(20:0/16:0) + Water => DG(20:0/16:0/0:0) + Phosphate; catalysed by Phosphatidate phosphatase
2. DG(20:0/16:0/0:0) + cis-Vaccenoyl-CoA => TG(20:0/16:0/18:1(11Z)) + Coenzyme A; catalysed by Diacylglycerol O-acyltransferase
3. Dihydroxyacetone phosphate + NADH => Glycerol 3-phosphate + NAD; catalysed by Glycerol-3-phosphate dehydrogenase [NAD(+)], cytoplasmic (GPD1)
4. Eicosanoyl-CoA + Glycerol 3-phosphate => Coenzyme A + LysoPA(20:0/0:0); catalysed by Glycerol-3-phosphate acyltransferase (GNPAT)

Proteins:
Glycerol-3-phosphate dehydrogenase [NAD(+)], cytoplasmic (GPD1, Q5EA88)

Metabolites:
cis-Vaccenoyl-CoA; Coenzyme A; DG(20:0/16:0/0:0); Dihydroxyacetone phosphate; Eicosanoyl-CoA; Glycerol 3-phosphate; Hydrogen Ion; LysoPA(20:0/0:0); NAD; NADH; PA(20:0/16:0); Phosphate; TG(20:0/16:0/18:1(11Z)); Water

References:
PMID 16305752, PMID 16276094, PMID 11860120, PMID 19393038, PMID 11827942, PMID 12077321